A KEGG organism pathway
Organism: Escherichia coli B REL606 (Prokaryotes > Bacteria > Enterobacteria > Escherichia)
Derived from the reference map by orthology, which does not show that the pathway is active here.

Reaction sequence 1:
Step 1: GTP => 2,5-Diamino-6-(5-phospho-D-ribosylamino)pyrimidin-4(3H)-one. GTP + 4 H2O <=> Formate + 2,5-Diamino-6-(5-phospho-D-ribosylamino)pyrimidin-4(3H)-one + 2 Orthophosphate (R00425, EC 3.5.4.25). Catalysed by GTP cyclohydrolase II: ribA (ECB_01254).
Step 2: 2,5-Diamino-6-(5-phospho-D-ribosylamino)pyrimidin-4(3H)-one => 5-Amino-6-(5'-phosphoribosylamino)uracil. 2,5-Diamino-6-(5-phospho-D-ribosylamino)pyrimidin-4(3H)-one + H2O <=> 5-Amino-6-(5'-phosphoribosylamino)uracil + Ammonia (R03459, EC 3.5.4.26). Catalysed by diaminohydroxyphosphoribosylaminopyrimidine deaminase / 5-amino-6-(5-phosphoribosylamino)uracil reductase: ribD (ECB_00362).
Step 3: 5-Amino-6-(5'-phosphoribosylamino)uracil => 5-Amino-6-(5'-phospho-D-ribitylamino)uracil. 5-Amino-6-(5'-phospho-D-ribitylamino)uracil + NADP+ <=> 5-Amino-6-(5'-phosphoribosylamino)uracil + NADPH + H+ (R03458, EC 1.1.1.193). Catalysed by diaminohydroxyphosphoribosylaminopyrimidine deaminase / 5-amino-6-(5-phosphoribosylamino)uracil reductase: ribD.
Step 4: 5-Amino-6-(5'-phospho-D-ribitylamino)uracil => 5-Amino-6-(1-D-ribitylamino)uracil. 5-Amino-6-(5'-phospho-D-ribitylamino)uracil + H2O <=> 5-Amino-6-(1-D-ribitylamino)uracil + Orthophosphate (R07280, EC 3.1.3.104). Catalysed by FMN hydrolase / 5-amino-6-(5-phospho-D-ribitylamino)uracil phosphatase: ybjI (ECB_00811); FMN hydrolase / 5-amino-6-(5-phospho-D-ribitylamino)uracil phosphatase: yigB (ECB_03688).
Step 5: New starting compound: D-Ribulose 5-phosphate => L-3,4-Dihydroxybutan-2-one 4-phosphate. D-Ribulose 5-phosphate <=> L-3,4-Dihydroxybutan-2-one 4-phosphate + Formate (R07281, EC 4.1.99.12). Catalysed by 3,4-dihydroxy 2-butanone 4-phosphate synthase: ribB (ECB_02913).
Step 6: 5-Amino-6-(1-D-ribitylamino)uracil + L-3,4-Dihydroxybutan-2-one 4-phosphate => 6,7-Dimethyl-8-(D-ribityl)lumazine. 5-Amino-6-(1-D-ribitylamino)uracil + L-3,4-Dihydroxybutan-2-one 4-phosphate <=> 6,7-Dimethyl-8-(D-ribityl)lumazine + 2 H2O + Orthophosphate (R04457, EC 2.5.1.78). Catalysed by 6,7-dimethyl-8-ribityllumazine synthase: ribH (ECB_00363).
Step 7: 6,7-Dimethyl-8-(D-ribityl)lumazine => Riboflavin. 2 6,7-Dimethyl-8-(D-ribityl)lumazine <=> Riboflavin + 5-Amino-6-(1-D-ribitylamino)uracil (R00066, EC 2.5.1.9). Catalysed by riboflavin synthase: ribC (ECB_01633).
Step 8: Riboflavin => FMN. ATP + Riboflavin <=> ADP + FMN (R00549, EC 2.7.1.26). Catalysed by riboflavin kinase / FMN adenylyltransferase: ribF (ECB_00029).
Step 9: FMN => FAD. ATP + FMN <=> Diphosphate + FAD (R00161, EC 2.7.7.2). Catalysed by riboflavin kinase / FMN adenylyltransferase: ribF.

Further reactions:
* FMN => Riboflavin. FMN + H2O <=> Riboflavin + Orthophosphate (R00548, EC 3.1.3.102, 3.1.3.2). Catalysed by 4-phytase / acid phosphatase: appA (ECB_00983); acid phosphatase (class B): aphA (ECB_03927); FMN hydrolase / 5-amino-6-(5-phospho-D-ribitylamino)uracil phosphatase: ybjI; FMN hydrolase / 5-amino-6-(5-phospho-D-ribitylamino)uracil phosphatase: yigB.
* Riboflavin => Reduced riboflavin. Reduced riboflavin + NADP+ <=> Riboflavin + NADPH + H+ (R05707, EC 1.5.1.41). Catalysed by NAD(P)H-flavin reductase: fre (ECB_03735).
* FMN => Reduced FMN. Reduced FMN + NAD+ <=> FMN + NADH + H+ (R05705, EC 1.5.1.36, 1.5.1.41). Catalysed by flavin reductase (NADH): hpaC (ECB_04221); NAD(P)H-flavin reductase: fre.
* Dimethylallyl phosphate + Reduced FMN => Prenylated FMNH2. Dimethylallyl phosphate + Reduced FMN <=> Prenylated FMNH2 + Orthophosphate (R11225, EC 2.5.1.129). Catalysed by flavin prenyltransferase: ubiX (ECB_02236).
* FMN => Reduced FMN. Reduced FMN + NADP+ <=> FMN + NADPH + H+ (R05706, EC 1.5.1.38). Catalysed by FMN reductase: ssuE (ECB_00941).
* Riboflavin => Reduced riboflavin. Reduced riboflavin + NAD+ <=> Riboflavin + NADH + H+ (R09750, EC 1.5.1.36, 1.5.1.41). Catalysed by flavin reductase (NADH): hpaC; NAD(P)H-flavin reductase: fre.
* FAD => FADH2. FADH2 + NAD+ <=> FAD + NADH + H+ (R09748, EC 1.5.1.36). Catalysed by flavin reductase (NADH): hpaC.
* Dimethylallyl diphosphate => Dimethylallyl phosphate. Dimethylallyl diphosphate + H2O <=> Dimethylallyl phosphate + Orthophosphate (R12896, EC 3.6.1.-). Catalysed by ADP-ribose diphosphatase: yqiE (ECB_02906); phosphatase NudJ: ymfB (ECB_01132).
* Prenol => Dimethylallyl phosphate. Prenol + ATP <=> Dimethylallyl phosphate + ADP (R12897, EC 2.7.1.-). Catalysed by hydroxyethylthiazole kinase: thiM (ECB_02032).

Compounds on the reference map, across all species:
FAD; GTP; FMN; D-Ribulose 5-phosphate; Dimethylallyl diphosphate; Riboflavin; Ribitol; Reduced riboflavin; 5-Amino-6-(5'-phosphoribosylamino)uracil; 2,5-Diamino-6-(5-phospho-D-ribosylamino)pyrimidin-4(3H)-one; FADH2; Prenol; Lumichrome; Reduced FMN; Dimethylbenzimidazole; 6,7-Dimethyl-8-(D-ribityl)lumazine; 5-Amino-6-(5'-phospho-D-ribitylamino)uracil; 5-Amino-6-(1-D-ribitylamino)uracil; 7-Hydroxy-6-methyl-8-ribityllumazine; L-3,4-Dihydroxybutan-2-one 4-phosphate; 2-Amino-5-formylamino-6-(5-phospho-D-ribosylamino)pyrimidin-4(3H)-one; 2,5-Diamino-6-(5-phospho-D-ribitylamino)pyrimidin-4(3H)-one; Dimethylallyl phosphate; Prenylated FMNH2

Name of this pathway: Riboflavin metabolism - Escherichia coli B REL606
KEGG pathway ebr00740
Class: Metabolism > Metabolism of cofactors and vitamins

Modules complete in this genome:
* Riboflavin biosynthesis, plants and bacteria, GTP => riboflavin/FMN/FAD (M00125)

Related pathways:
* Pentose phosphate pathway; Pentose and glucuronate interconversions; Purine metabolism; Porphyrin metabolism; Terpenoid backbone biosynthesis
